Path2Models BMID000000141531: Pyrimidine metabolism
Organism: Methylotenera sp. (strain 301)
50 reactions and 61 genes.
The model assigns no subsystems; reactions are grouped by the KEGG pathway of their KEGG reaction, so a group may be only a fragment of its pathway. Arrows are two-way because the pipeline did not curate directions.

1. ATP:UMP phosphotransferase (MNXR56029_i), EC 2.7.4.14, 2.7.4.22, 2.7.4.25, 2.7.4.4
   UDP + ADP <=> ATP + UMP(2-)  (intracellular)
   Genes: M301_1314 or M301_1613 or MetaCyc_GHRP_1582_MONOMER or MetaCyc_GHRP_1654_MONOMER or MetaCyc_GHRP_1348_MONOMER

2. UMP:diphosphate phospho-alpha-D-ribosyltransferase (MNXR56037_i), EC 2.4.2.9
   uracil + 5-phosphoribosyl diphosphate <=> diphosphate(3-) + UMP(2-)  (intracellular)
   Genes: M301_0652 or MetaCyc_GHRP_672_MONOMER

3. Orotidine-5'-phosphate:diphosphate phospho-alpha-D-ribosyl-transferase (MNXR55810_i), EC 2.4.2.10
   orotate + 5-phosphoribosyl diphosphate <=> diphosphate(3-) + orotidine 5'-phosphate(3-)  (intracellular)
   Genes: M301_2596 or MetaCyc_GHRP_2649_MONOMER

4. orotidine-5'-phosphate carboxy-lyase (UMP-forming) (MNXR3967_i), EC 4.1.1.23
   H(+) + orotidine 5'-phosphate(3-) <=> CO(2) + UMP(2-)  (intracellular)
   Genes: M301_1617 or MetaCyc_GHRP_318_MONOMER or MetaCyc_GHRP_1588_MONOMER or MetaCyc_GHRP_1658_MONOMER

5. Uridine 5'-monophosphate phosphohydrolase (MNXR3875_i), EC 3.1.3.1, 3.1.3.2, 3.1.3.25, 3.1.3.31, 3.1.3.5, 3.1.4.16
   H2O + UMP(2-) <=> uridine + phosphate  (intracellular)
   Genes: M301_1883

6. GTP:uridine 5'-phosphotransferase (MNXR56043_i), EC 2.7.1.48
   H(+) + uridine + GTP <=> H(+) + GDP(2-) + UMP(2-)  (intracellular)

7. GTP:cytidine 5'-phosphotransferase (MNXR55181_i), EC 2.7.1.-, 2.7.1.48
   H(+) + cytidine + GTP <=> H(+) + GDP(2-) + CMP  (intracellular)

8. Uridine triphosphate pyrophosphohydrolase (MNXR3903_i), EC 3.1.3.31, 3.1.4.1, 3.6.1.19, 3.6.1.23, 3.6.1.8, 3.6.1.9
   H(+) + diphosphate(3-) + UMP(2-) <=> UTP (3-) + H2O  (intracellular)
   Genes: M301_0080

9. UTP:RNA uridylyltransferase (MNXR59158_i), EC 2.7.7.48, 2.7.7.52, 2.7.7.6
   diphosphate(3-) + A 3'-phosphopolynucleotide <=> UTP (3-) + A 3'-phosphopolynucleotide  (intracellular)
   Genes: M301_0086 or M301_0329 or M301_0330 or M301_0361

10. polyribonucleotide:phosphate uridylyltransferase (MNXR59153_i), EC 2.7.7.8
   UDP + A 3'-phosphopolynucleotide <=> A 3'-phosphopolynucleotide + phosphate  (intracellular)
   Genes: M301_0124

11. CTP:RNA cytidylyltransferase (DNA-directed) (MNXR59157_i), EC 2.7.7.48, 2.7.7.6
   A 3'-phosphopolynucleotide + CTP(3-) <=> diphosphate(3-) + A 3'-phosphopolynucleotide  (intracellular)
   Genes: M301_0086 or M301_0329 or M301_0330 or M301_0361

12. polyribonucleotide:phosphate cytidylyltransferase (MNXR59155_i), EC 2.7.7.8
   CDP + A 3'-phosphopolynucleotide <=> A 3'-phosphopolynucleotide + phosphate  (intracellular)
   Genes: M301_0124

13. Deoxycytidine triphosphate:DNA deoxynucleotidyltransferase (DNA-directed) (MNXR14584_i), EC 2.7.7.7
   diphosphate(3-) + DNA <=> dCTP(3-) + DNA  (intracellular)
   Genes: M301_0002 or M301_0277 or M301_0399 or M301_0588 or M301_0960 or M301_1348 or M301_1520 or M301_1633

14. ATP:dCDP phosphotransferase (MNXR55764_i), EC 2.7.4.6
   H(+) + ATP + dCDP <=> dCTP(3-) + ADP  (intracellular)
   Genes: M301_0914 or MetaCyc_GHRP_945_MONOMER

15. dCTP aminohydrolase (MNXR1475_i), EC 3.5.4.13, 3.5.4.14
   H(+) + H2O + dCTP(3-) <=> NH4(+) + dUTP(3-)  (intracellular)
   Genes: M301_0024 or M301_1110 or MetaCyc_GHRP_24_MONOMER or MetaCyc_GHRP_1142_MONOMER

16. dUTP nucleotidohydrolase (MNXR1816_i), EC 3.6.1.19, 3.6.1.23
   H2O + dUTP(3-) <=> H(+) + diphosphate(3-) + dUMP  (intracellular)
   Genes: M301_0368 or M301_0080 or MetaCyc_GHRP_387_MONOMER

17. ATP:dUMP phosphotransferase (MNXR56041_i), EC 2.7.4.14, 2.7.4.22, 2.7.4.25, 2.7.4.4, 2.7.4.9, 2.7.4.-
   dUDP + ADP <=> dUMP + ATP  (intracellular)
   Genes: M301_1342

18. 5,10-Methylenetetrahydrofolate:dUMP C-methyltransferase (MNXR5095_i), EC 2.1.1.45
   (6R)-5,10-methylenetetrahydrofolate + dUMP <=> dTMP + dihydrofolate(2-)  (intracellular)
   Genes: M301_1102 or MetaCyc_GHRP_1134_MONOMER

19. ATP:dTMP phosphotransferase (MNXR55303_i), EC 2.7.4.12, 2.7.4.9
   dTDP + ADP <=> dTMP + ATP  (intracellular)
   Genes: M301_1342 or MetaCyc_GHRP_1376_MONOMER

20. Thymidylate 5'-phosphohydrolase (MNXR3878_i), EC 3.1.3.35, 3.1.3.5
   H2O + dTMP <=> thymidine + phosphate  (intracellular)
   Genes: M301_1883

21. ATP:thymidine 5'-phosphotransferase (MNXR5091_i), EC 2.7.1.21
   H(+) + dTMP + ADP <=> ATP + thymidine  (intracellular)

22. thymidine:phosphate deoxy-alpha-D-ribosyltransferase (MNXR5093_i), EC 2.4.2.2, 2.4.2.4
   thymidine + phosphate <=> thymine + 2-deoxy-alpha-D-ribose 1-phosphate(2-)  (intracellular)

23. deoxythymidine triphosphate:DNA deoxynucleotidyltransferase (DNA-directed) (MNXR14585_i), EC 2.7.7.7
   diphosphate(3-) + DNA <=> dTTP(3-) + DNA  (intracellular)
   Genes: M301_0002 or M301_0277 or M301_0399 or M301_0588 or M301_0960 or M301_1348 or M301_1520 or M301_1633

24. ATP:dTDP phosphotransferase (MNXR55761_i), EC 2.7.4.6
   H(+) + dTDP + ATP <=> dTTP(3-) + ADP  (intracellular)
   Genes: M301_0914 or MetaCyc_GHRP_945_MONOMER

25. ATP:dUDP phosphotransferase (MNXR55763_i), EC 2.7.4.6
   H(+) + ATP + dUDP <=> dUTP(3-) + ADP  (intracellular)
   Genes: M301_0914

26. CTP aminohydrolase (MNXR1476_i), EC 3.5.4.13
   H(+) + H2O + CTP(3-) <=> UTP (3-) + NH4(+)  (intracellular)
   Genes: M301_0024 or M301_1110

27. UTP:ammonia ligase (ADP-forming) (MNXR1317_i), EC 6.3.4.2
   2 H(+) + CTP(3-) + ADP + phosphate <=> UTP (3-) + NH4(+) + ATP  (intracellular)
   Genes: M301_1083

28. Cytosine aminohydrolase (MNXR1306_i), EC 3.5.4.1
   H(+) + H2O + cytosine <=> NH4(+) + uracil  (intracellular)

29. Cytidine aminohydrolase (MNXR1374_i), EC 3.5.4.5
   H(+) + H2O + cytidine <=> NH4(+) + uridine  (intracellular)

30. Uridine:phosphate alpha-D-ribosyltransferase (MNXR4548_i), EC 2.4.2.2, 2.4.2.3
   uridine + phosphate <=> uracil + alpha-D-ribose 1-phosphate(2-)  (intracellular)

31. ATP:uridine 5'-phosphotransferase (MNXR5306_i), EC 2.7.1.48
   H(+) + ADP + UMP(2-) <=> uridine + ATP  (intracellular)

32. ATP:UDP phosphotransferase (MNXR55759_i), EC 2.7.4.6
   H(+) + UDP + ATP <=> UTP (3-) + ADP  (intracellular)
   Genes: M301_0914 or MetaCyc_GHRP_945_MONOMER

33. UTP:L-glutamine amido-ligase (ADP-forming) (MNXR32700_i), EC 6.3.4.2
   2 H(+) + CTP(3-) + ADP + L-glutamate + phosphate <=> UTP (3-) + H2O + ATP + L-glutamine zwitterion  (intracellular)
   Genes: M301_1083 or MetaCyc_GHRP_1115_MONOMER

34. hydrogen-carbonate:L-glutamine amido-ligase (ADP-forming, carbamate-phosphorylating) (MNXR33037_i), EC 6.3.5.5
   H2O + 2 ATP + L-glutamine zwitterion + bicarbonate <=> 2 H(+) + carbamoyl phosphate(2-) + 2 ADP + L-glutamate + phosphate  (intracellular)
   Genes: M301_1998 or M301_2000 or MetaCyc_GHRP_2042_MONOMER or MetaCyc_GHRP_2044_MONOMER

35. carbamoyl-phosphate:L-aspartate carbamoyltransferase (MNXR856_i), EC 2.1.3.2
   H(+) + N-carbamoyl-L-aspartate(2-) + phosphate <=> carbamoyl phosphate(2-) + L-aspartate(1-)  (intracellular)
   Genes: M301_0651 or MetaCyc_GHRP_671_MONOMER

36. (S)-dihydroorotate:fumarate oxidoreductase (MNXR9364_i), EC 1.3.98.1
   orotate + succinate(2-) <=> (S)-dihydroorotate + fumarate(2-)  (intracellular)
   Genes: M301_2362 or MetaCyc_GHRP_2413_MONOMER

37. (S)-dihydroorotate amidohydrolase (MNXR1576_i), EC 3.5.2.3
   H2O + (S)-dihydroorotate <=> H(+) + N-carbamoyl-L-aspartate(2-)  (intracellular)
   Genes: M301_0650 or M301_2433 or MetaCyc_GHRP_2485_MONOMER

38. (S)-dihydroorotate:quinone oxidoreductase (MNXR59294_i), EC 1.3.5.2
   orotate + a quinol <=> a quinone + (S)-dihydroorotate  (intracellular)
   Genes: M301_2362

39. (S)-dihydroorotate:NAD+ oxidoreductase (MNXR5700_i), EC 1.3.1.14, 1.3.3.2, 1.3.99.11
   H(+) + NADH(2-) + orotate <=> (S)-dihydroorotate + NAD(+)  (intracellular)
   Genes: M301_2362 or MetaCyc_GHRP_2413_MONOMER

40. Cytidine-5'-monophosphate phosphohydrolase (MNXR3877_i), EC 3.1.3.1, 3.1.3.2, 3.1.3.5
   H2O + CMP <=> cytidine + phosphate  (intracellular)
   Genes: M301_1883

41. ATP:cytidine 5'-phosphotransferase (MNXR1376_i), EC 2.7.1.-, 2.7.1.48, 2.7.1.76
   H(+) + CMP + ADP <=> ATP + cytidine  (intracellular)

42. 2'-Deoxyuridine 5'-diphosphate:oxidized-thioredoxin 2'-oxidoreductase (MNXR55892_i), EC 1.17.4.1
   thioredoxin + UDP <=> thioredoxin disulfide + H2O + dUDP  (intracellular)
   Genes: M301_1050 or M301_1051 or M301_2724 or MetaCyc_GHRP_1082_MONOMER or MetaCyc_GHRP_1083_MONOMER or MetaCyc_GHRP_2780_MONOMER

43. NADPH:oxidized-thioredoxin oxidoreductase (MNXR5117_i), EC 1.6.4.5, 1.8.1.9
   H(+) + thioredoxin disulfide + NADPH <=> thioredoxin + NADP(+)  (intracellular)
   Genes: M301_1573 or MetaCyc_GHRP_1614_MONOMER

44. 2'-Deoxycytidine diphosphate:oxidized-thioredoxin 2'-oxidoreductase (MNXR55890_i), EC 1.17.4.1
   thioredoxin + CDP <=> thioredoxin disulfide + H2O + dCDP  (intracellular)
   Genes: M301_1050 or M301_1051 or M301_2724

45. ATP:dCMP phosphotransferase (MNXR55188_i), EC 2.7.4.14, 2.7.4.25, 2.7.4.-
   dCDP + ADP <=> dCMP(2-) + ATP  (intracellular)
   Genes: M301_1613 or MetaCyc_GHRP_1654_MONOMER

46. 2'-Deoxycytidine 5'-monophosphate phosphohydrolase (MNXR3876_i), EC 3.1.3.-, 3.1.3.5
   H2O + dCMP(2-) <=> 2'-deoxycytidine + phosphate  (intracellular)
   Genes: M301_1883

47. dCDP nucleotidohydrolase (MNXR55753_i), EC 3.6.1.12, 3.6.1.15, 3.6.1.19, 3.6.1.6, 3.6.1.9
   H2O + dCDP <=> H(+) + dCMP(2-) + phosphate  (intracellular)
   Genes: M301_1613

48. ATP:CDP phosphotransferase (MNXR55760_i), EC 2.7.4.3, 2.7.4.6
   H(+) + CDP + ATP <=> CTP(3-) + ADP  (intracellular)
   Genes: M301_0914 or MetaCyc_GHRP_945_MONOMER

49. CTP phosphohydrolase (MNXR55788_i), EC 3.1.3.2, 3.1.3.8, 3.1.4.16, 3.1.4.37, 3.6.1.15, 3.6.1.28, 3.6.1.3, 3.6.1.5, 3.6.1.6, 3.6.1.9, 3.6.3.44, 3.6.4.1, 3.6.4.12, 3.6.4.13, 3.6.4.2, 3.6.4.8, 3.6.4.9
   H2O + CTP(3-) <=> H(+) + CDP + phosphate  (intracellular)

50. ATP:CMP phosphotransferase (MNXR55182_i), EC 2.7.4.14, 2.7.4.25, 2.7.4.3
   CDP + ADP <=> ATP + CMP  (intracellular)
   Genes: M301_1613 or MetaCyc_GHRP_1654_MONOMER

Genes: M301_1050, M301_1051, M301_2724, MetaCyc_GHRP_1082_MONOMER, MetaCyc_GHRP_1083_MONOMER, MetaCyc_GHRP_2780_MONOMER, M301_1314, M301_1613, MetaCyc_GHRP_1582_MONOMER, MetaCyc_GHRP_1654_MONOMER, MetaCyc_GHRP_1348_MONOMER, M301_1998, M301_2000, MetaCyc_GHRP_2042_MONOMER, MetaCyc_GHRP_2044_MONOMER, M301_0651, MetaCyc_GHRP_671_MONOMER, M301_0650, M301_2433, MetaCyc_GHRP_2485_MONOMER, M301_2362, MetaCyc_GHRP_2413_MONOMER, M301_2596, MetaCyc_GHRP_2649_MONOMER, M301_0124, M301_0086, M301_0329, M301_0330, M301_0361, M301_0914, MetaCyc_GHRP_945_MONOMER, M301_0024, M301_1110, M301_1083, MetaCyc_GHRP_1115_MONOMER, M301_0652, MetaCyc_GHRP_672_MONOMER, M301_1883, M301_1573, MetaCyc_GHRP_1614_MONOMER, MetaCyc_GHRP_24_MONOMER, MetaCyc_GHRP_1142_MONOMER, M301_0002, M301_0277, M301_0399, M301_0588, M301_0960, M301_1348, M301_1520, M301_1633, M301_0368, M301_0080, MetaCyc_GHRP_387_MONOMER, M301_1342, M301_1102, MetaCyc_GHRP_1134_MONOMER, MetaCyc_GHRP_1376_MONOMER, M301_1617, MetaCyc_GHRP_318_MONOMER, MetaCyc_GHRP_1588_MONOMER, MetaCyc_GHRP_1658_MONOMER